Path2Models BMID000000141698: Glycolysis / Gluconeogenesis
Organism: Haemophilus influenzae F3031
31 reactions and 44 genes.
The model assigns no subsystems; reactions are grouped by the KEGG pathway of their KEGG reaction, so a group may be only a fragment of its pathway. Arrows are two-way because the pipeline did not curate directions.

reaction | equation | compartment | EC | gene rule | PMID
MNXR2184_i: D-fructose-1,6-bisphosphate D-glyceraldehyde-3-phosphate-lyase (glycerone-phosphate-forming) | D-fructofuranose 1,6-bisphosphate(4-) ⇌ D-glyceraldehyde 3-phosphate + glycerone phosphate | intracellular | 4.1.2.13 | HIBPF18100 or MetaCyc_GJN7_1653_MONOMER | -
MNXR2549_i: D-glyceraldehyde-3-phosphate:NAD+ oxidoreductase (phosphorylating) | H(+) + NADH(2-) + 3-phosphonato-D-glyceroyl phosphate(4-) ⇌ D-glyceraldehyde 3-phosphate + NAD(+) + phosphate | intracellular | 1.2.1.12, 1.2.1.13, 1.2.1.59 | HIBPF00010 or MetaCyc_GJN7_1_MONOMER | -
MNXR5115_i: D-glyceraldehyde-3-phosphate aldose-ketose-isomerase | glycerone phosphate ⇌ D-glyceraldehyde 3-phosphate | intracellular | 5.3.1.1 | HIBPF17060 or MetaCyc_GJN7_1565_MONOMER or MetaCyc_GJN7_1566_MONOMER | -
MNXR2550_i: D-glyceraldehyde-3-phosphate:NADP+ oxidoreductase (phosphorylating) | H(+) + 3-phosphonato-D-glyceroyl phosphate(4-) + NADPH ⇌ NADP(+) + D-glyceraldehyde 3-phosphate + phosphate | intracellular | 1.2.1.13, 1.2.1.59 | HIBPF00010 or MetaCyc_GJN7_1_MONOMER | -
MNXR6972_i: D-glyceraldehyde 3-phosphate:NADP+ oxidoreductase | H2O + NADP(+) + D-glyceraldehyde 3-phosphate ⇌ 2 H(+) + 3-phospho-D-glycerate + NADPH | intracellular | 1.2.1.9 | MetaCyc_GJN7_1_MONOMER | -
MNXR4195_i: 2-Phospho-D-glycerate 2,3-phosphomutase | 3-phospho-D-glycerate ⇌ 2-phospho-D-glycerate | intracellular | 5.4.2.1, 5.4.2.4 | HIBPF15540 or MetaCyc_GJN7_1403_MONOMER | -
MNXR1898_i: 2-phospho-D-glycerate hydro-lyase (phosphoenolpyruvate-forming) | H2O + phosphoenolpyruvate ⇌ 2-phospho-D-glycerate | intracellular | 4.2.1.11 | HIBPF13730 or MetaCyc_GJN7_1231_MONOMER | -
MNXR4189_i: ATP:3-phospho-D-glycerate 1-phosphotransferase | 3-phosphonato-D-glyceroyl phosphate(4-) + ADP ⇌ 3-phospho-D-glycerate + ATP | intracellular | 2.7.2.3 | HIBPF18090 or MetaCyc_GJN7_1652_MONOMER | -
MNXR60456_i: enzyme N6-(dihydrolipoyl)lysine:NAD+ oxidoreductase | H(+) + NADH(2-) + Enzyme N6-(lipoyl)lysine ⇌ dihydrolipoylprotein + NAD(+) | intracellular | 1.8.1.4 | HIBPF06070 or HIBPF05790 or HIBPF05800 or HIBPF06080 or HIBPF06090 | -
MNXR15075_i: acetyl-CoA:enzyme N6-(dihydrolipoyl)lysine S-acetyltransferase | dihydrolipoylprotein + acetyl-CoA(4-) ⇌ CoA + [Dihydrolipoyllysine-residue acetyltransferase] S-acetyldihydrolipoyllysine | intracellular | 2.3.1.12 | HIBPF06080 or HIBPF06070 or HIBPF06090 | -
MNXR59470_i: R03270 | H(+) + [Dihydrolipoyllysine-residue acetyltransferase] S-acetyldihydrolipoyllysine + Thiamine diphosphate ⇌ 2-Hydroxyethyl-ThPP + Enzyme N6-(lipoyl)lysine | intracellular | 1.2.4.1 | HIBPF06090 or HIBPF06070 or HIBPF06080 | -
MNXR59103_i: pyruvate:thiamin diphosphate acetaldehydetransferase (decarboxylating) | H(+) + H(+) + pyruvate + Thiamine diphosphate ⇌ CO(2) + 2-Hydroxyethyl-ThPP | intracellular | 1.2.4.1, 2.2.1.6, 4.1.1.1 | HIBPF06090 or HIBPF09870 or HIBPF09880 or HIBPF15700 or HIBPF06070 or HIBPF06080 | -
MNXR4383_i: ATP:oxaloacetate carboxy-lyase (transphosphorylating;phosphoenolpyruvate-forming) | CO(2) + ADP + phosphoenolpyruvate ⇌ ATP + oxaloacetate | intracellular | 4.1.1.49 | HIBPF15010 or HIBPF10360 or MetaCyc_GJN7_950_MONOMER or MetaCyc_GJN7_1353_MONOMER | -
MNXR55831_i: GTP:oxaloacetate carboxy-lyase (adding GTP;phosphoenolpyruvate-forming) | H(+) + oxaloacetate + GTP ⇌ CO(2) + GDP(2-) + phosphoenolpyruvate | intracellular | 4.1.1.32 | HIBPF10360 or HIBPF15010 or MetaCyc_GJN7_950_MONOMER or MetaCyc_GJN7_1353_MONOMER | -
MNXR56605_i: pyruvate:ferredoxin 2-oxidoreductase (CoA-acetylating) | H(+) + CO(2) + reduced ferredoxin + acetyl-CoA(4-) ⇌ CoA + oxidized ferredoxin + pyruvate | intracellular | 1.2.7.-, 1.2.7.1 | HIBPF06070 or HIBPF06080 or HIBPF06090 or HIBPF20040 | -
MNXR4545_i: ATP:pyruvate 2-O-phosphotransferase | pyruvate + ATP ⇌ H(+) + ADP + phosphoenolpyruvate | intracellular | 2.7.1.40 | HIBPF09780 or HIBPF14360 or MetaCyc_GJN7_885_MONOMER | -
MNXR57656_i: ITP:oxaloacetate carboxy-lyase (adding ITP; phosphoenolpyruvate-forming) | H(+) + CO(2) + phosphoenolpyruvate + IDP ⇌ ITP(3-) + oxaloacetate | intracellular | 4.1.1.32, 4.1.1.49 | HIBPF10360 or HIBPF15010 | -
MNXR3215_i: (S)-Lactate:NAD+ oxidoreductase | H(+) + NADH(2-) + pyruvate ⇌ (S)-lactate + NAD(+) | intracellular | 1.1.1.27 | HIBPF20590 or MetaCyc_GJN7_1892_MONOMER | -
MNXR648_i: ethanol:NAD+ oxidoreductase | H(+) + NADH(2-) + acetaldehyde ⇌ ethanol + NAD(+) | intracellular | 1.1.1.1, 1.1.1.6, 1.1.1.71, 1.1.1.78 | - | -
MNXR39694_i: ATP:D-fructose-6-phosphate 1-phosphotransferase | H(+) + D-fructofuranose 1,6-bisphosphate(4-) + ADP ⇌ ATP + beta-D-fructofuranose 6-phosphate(2-) | intracellular | 2.7.1.11 | HIBPF12670 or HIBPF10450 or HIBPF17190 or MetaCyc_GJN7_1157_MONOMER | -
MNXR39683_i: D-Fructose-1,6-bisphosphate 1-phosphohydrolase | H2O + D-fructofuranose 1,6-bisphosphate(4-) ⇌ beta-D-fructofuranose 6-phosphate(2-) + phosphate | intracellular | 3.1.3.11 | HIBPF10450 or HIBPF17190 or HIBPF12670 or MetaCyc_GJN7_959_MONOMER or MetaCyc_GJN7_1576_MONOMER | -
MNXR35757_i: alpha-D-Glucose 6-phosphate ketol-isomerase | beta-D-fructofuranose 6-phosphate(2-) ⇌ alpha-D-glucose 6-phosphate(2-) | intracellular | 5.3.1.9 | HIBPF09810 or MetaCyc_GJN7_888_MONOMER | -
MNXR15133_i: Protein-N(pai)-phosphohistidine:sugar N(pai)-phosphotransferase | 2 H(+) + alpha-D-glucose 6-phosphate(2-) + Protein histidine ⇌ D-glucopyranose + Protein N(pi)-phospho-L-histidine | intracellular | 2.7.1.69 | HIBPF04750 | -
MNXR15929_i: Protein-N(pai)-phosphohistidine:sugar N(pai)-phosphotransferase | 2 H(+) + arbutin 6-phosphate + Protein histidine ⇌ hydroquinone O-beta-D-glucopyranoside + Protein N(pi)-phospho-L-histidine | intracellular | 2.7.1.69 | HIBPF04750 | -
MNXR59641_i: Protein-N(pai)-phosphohistidine:sugar N(pai)-phosphotransferase | 2 H(+) + salicin-6-phosphate + Protein histidine ⇌ salicin + Protein N(pi)-phospho-L-histidine | intracellular | 2.7.1.69 | HIBPF04750 | -
MNXR6501_i: alpha-D-Glucose 6-phosphate ketol-isomerase | alpha-D-glucose 6-phosphate(2-) ⇌ beta-D-glucose 6-phosphate(2-) | intracellular | 5.1.3.15, 5.3.1.9 | HIBPF09810 or HIBPF08330 | -
MNXR31472_i: D-glucose-6-phosphate aldose-ketose-isomerase | beta-D-fructofuranose 6-phosphate(2-) ⇌ beta-D-glucose 6-phosphate(2-) | intracellular | 5.3.1.9 | HIBPF09810 or MetaCyc_GJN7_888_MONOMER or MetaCyc_GJN7_1684_MONOMER | -
MNXR34277_i: alpha-D-Glucose 1-phosphate 1,6-phosphomutase | alpha-D-glucose 6-phosphate(2-) ⇌ alpha-D-glucose 1-phosphate(2-) | intracellular | 5.4.2.10, 5.4.2.2, 5.4.2.5, 5.4.2.6, 5.4.2.8 | MetaCyc_GJN7_1416_MONOMER | -
MNXR39702_i: ADP:D-fructose-6-phosphate 1-phosphotransferase | H(+) + AMP + D-fructofuranose 1,6-bisphosphate(4-) ⇌ ADP + beta-D-fructofuranose 6-phosphate(2-) | intracellular | 2.7.1.146 | HIBPF10450 or HIBPF12670 or HIBPF17190 | -
MNXR6549_i: D-glucose 1-epimerase | beta-D-glucose ⇌ alpha-D-glucose | intracellular | 5.1.3.3 | HIBPF14900 | -
MNXR1775_i: 3-phospho-D-glycerate 1,2-phosphomutase | H(+) + 2,3-bisphosphonato-D-glycerate(5-) ⇌ 3-phosphonato-D-glyceroyl phosphate(4-) | intracellular | 5.4.2.1, 5.4.2.4 | MetaCyc_GJN7_1403_MONOMER | -

Genes: HIBPF18100, MetaCyc_GJN7_1653_MONOMER, HIBPF06090, HIBPF09870, HIBPF09880, HIBPF15700, HIBPF06070, HIBPF06080, HIBPF09780, HIBPF14360, MetaCyc_GJN7_885_MONOMER, HIBPF13730, MetaCyc_GJN7_1231_MONOMER, HIBPF15540, MetaCyc_GJN7_1403_MONOMER, HIBPF00010, MetaCyc_GJN7_1_MONOMER, HIBPF17060, MetaCyc_GJN7_1565_MONOMER, MetaCyc_GJN7_1566_MONOMER, HIBPF12670, HIBPF10450, HIBPF17190, MetaCyc_GJN7_1157_MONOMER, MetaCyc_GJN7_959_MONOMER, MetaCyc_GJN7_1576_MONOMER, HIBPF04750, HIBPF09810, MetaCyc_GJN7_888_MONOMER, MetaCyc_GJN7_1684_MONOMER, HIBPF08330, HIBPF14900, HIBPF05790, HIBPF05800, HIBPF18090, MetaCyc_GJN7_1652_MONOMER, HIBPF15010, HIBPF10360, MetaCyc_GJN7_950_MONOMER, MetaCyc_GJN7_1353_MONOMER, HIBPF20590, MetaCyc_GJN7_1892_MONOMER, HIBPF20040, MetaCyc_GJN7_1416_MONOMER